molybdenum cofactor biosynthesis in Novosphingobium sp. MBES04
Subsystem of 1206458.0 (lanl/friendlyNets), a genome-scale metabolic model of Novosphingobium sp. MBES04. It holds 5 reactions and 4 genes.
The model file names no subsystems; reactions are grouped by the subsystem or pathway that their identifiers have in BiGG, VMH, KEGG or MetaCyc, so a group may be only a fragment of its pathway.

reaction | equation | compartment | EC | gene rule | PMID
rxn45425_c0 | A(H2) + S-Adenosyl-L-methionine + GTP ⇌ an oxidized electron carrier + (8S)-3',8-cyclo-7,8-dihydroguanosine 5'-triphosphate + L-Methionine + H+ + 5'-Deoxyadenosine | cytosol | 4.1.99.22 | GAM04848.1 | -
rxn45996_c0 | H2O + (8S)-3',8-cyclo-7,8-dihydroguanosine 5'-triphosphate ⇌ PPi + 8-amino-2,12,12-trihydroxy-4,4a,5a,6,9,10,11,11a,12,12a-decahydro-[1,3,2]dioxaphosphinino[4',5':5,6]pyrano[3,2-g]pteridine 2-oxide | cytosol | 4.6.1.17 | GAM06548.1 | -
rxn41896_c0 | 8-amino-2,12,12-trihydroxy-4,4a,5a,6,9,10,11,11a,12,12a-decahydro-[1,3,2]dioxaphosphinino[4',5':5,6]pyrano[3,2-g]pteridine 2-oxide + 2 Thiocarboxylated-MPT-synthases + H2O ⇌ Molybdopterin + 2 C-terminal Gly-Gly residue + 4 H+ | cytosol | 2.8.1.12 | GAM04850.1 | -
rxn24830_c0: thiocarboxylated molybdopterin synthase:cyclic pyranopterin monophosphate sulfurtransferase | 2 MPT-Synthases + Molybdopterin → H2O + 8-amino-2,12,12-trihydroxy-4,4a,5a,6,9,10,11,11a,12,12a-decahydro-[1,3,2]dioxaphosphinino[4',5':5,6]pyrano[3,2-g]pteridine 2-oxide + 2 Thiocarboxylated-MPT-synthases | cytosol | 2.8.1.12 | GAM04850.1 | -
rxn16583_c0: adenylyl-molybdopterin:molybdate molybdate transferase (AMP-forming) | Molybdate + 5'-O-{[({[(5aR,8R,9aR)-2-amino-4-oxo-6-sulfanyl-7-sulfido-3,5,5a,8,9a,10-hexahydro-4H-pyrano[3,2-g]pteridin-8-yl]methoxy}phosphinato)oxy]phosphinato}adenosine + H+ → Mo-molybdopterin + H2O + AMP | cytosol | 2.10.1.1 | GAM06547.1 | -

Genes: GAM04850.1, GAM04848.1, GAM06548.1, GAM06547.1